Pathway: Valine, leucine and isoleucine degradation - Riemerella anatipestifer RA-CH-1
KEGG pathway rag00280
Organism: Riemerella anatipestifer RA-CH-1 (Prokaryotes > Bacteria > Bacteroidota > Riemerella)
Derived from the reference map by orthology, which does not show that the pathway is active here.
Class: Metabolism > Amino acid metabolism

## Reactions
* L-Leucine <=> 4-Methyl-2-oxopentanoate. L-Leucine + 2-Oxoglutarate <=> 4-Methyl-2-oxopentanoate + L-Glutamate (R01090, EC 2.6.1.42). Catalysed by branched-chain amino acid aminotransferase: B739_0153.
* 4-Methyl-2-oxopentanoate + Thiamin diphosphate => 3-Methyl-1-hydroxybutyl-ThPP. 4-Methyl-2-oxopentanoate + Thiamin diphosphate <=> 3-Methyl-1-hydroxybutyl-ThPP + CO2 (R07601, EC 1.2.4.4). Catalysed by 2-oxoisovalerate dehydrogenase E1 component: B739_1688.
* 3-Methyl-1-hydroxybutyl-ThPP + Enzyme N6-(lipoyl)lysine <=> [Dihydrolipoyllysine-residue (2-methylpropanoyl)transferase] S-(3-methylbutanoyl)dihydrolipoyllysine + Thiamin diphosphate (R07602, EC 1.2.4.4). Catalysed by 2-oxoisovalerate dehydrogenase E1 component: B739_1688.
* Enzyme N6-(dihydrolipoyl)lysine => Enzyme N6-(lipoyl)lysine. Enzyme N6-(dihydrolipoyl)lysine + NAD+ <=> Enzyme N6-(lipoyl)lysine + NADH + H+ (R07618, EC 1.8.1.4). Catalysed by dihydrolipoyl dehydrogenase: B739_1540, B739_1214.
* 3-Methylcrotonyl-CoA => 3-Methylglutaconyl-CoA. ATP + 3-Methylcrotonyl-CoA + HCO3- <=> ADP + Orthophosphate + 3-Methylglutaconyl-CoA (R04138, EC 6.4.1.4). Catalysed by 3-methylcrotonyl-CoA carboxylase beta subunit: B739_1093.
* (S)-3-Hydroxy-3-methylglutaryl-CoA => Acetoacetate. (S)-3-Hydroxy-3-methylglutaryl-CoA <=> Acetyl-CoA + Acetoacetate (R01360, EC 4.1.3.4). Catalysed by hydroxymethylglutaryl-CoA lyase: B739_0500.
* 3-Methyl-2-oxobutanoic acid + Thiamin diphosphate => 2-Methyl-1-hydroxypropyl-ThPP. 3-Methyl-2-oxobutanoic acid + Thiamin diphosphate <=> 2-Methyl-1-hydroxypropyl-ThPP + CO2 (R07599, EC 1.2.4.4). Catalysed by 2-oxoisovalerate dehydrogenase E1 component: B739_1688.
* 2-Methyl-1-hydroxypropyl-ThPP + Enzyme N6-(lipoyl)lysine <=> [Dihydrolipoyllysine-residue (2-methylpropanoyl)transferase] S-(2-methylpropanoyl)dihydrolipoyllysine + Thiamin diphosphate (R07600, EC 1.2.4.4). Catalysed by 2-oxoisovalerate dehydrogenase E1 component: B739_1688.
* (S)-3-Methyl-2-oxopentanoic acid + Thiamin diphosphate => 2-Methyl-1-hydroxybutyl-ThPP. (S)-3-Methyl-2-oxopentanoic acid + Thiamin diphosphate <=> 2-Methyl-1-hydroxybutyl-ThPP + CO2 (R07603, EC 1.2.4.4). Catalysed by 2-oxoisovalerate dehydrogenase E1 component: B739_1688.
* Enzyme N6-(lipoyl)lysine + 2-Methyl-1-hydroxybutyl-ThPP => [Dihydrolipoyllysine-residue (2-methylpropanoyl)transferase] S-(2-methylbutanoyl)dihydrolipoyllysine + Thiamin diphosphate. 2-Methyl-1-hydroxybutyl-ThPP + Enzyme N6-(lipoyl)lysine <=> [Dihydrolipoyllysine-residue (2-methylpropanoyl)transferase] S-(2-methylbutanoyl)dihydrolipoyllysine + Thiamin diphosphate (R07604, EC 1.2.4.4). Catalysed by 2-oxoisovalerate dehydrogenase E1 component: B739_1688.
* 2-Methylacetoacetyl-CoA => Propanoyl-CoA + Acetyl-CoA. Propanoyl-CoA + Acetyl-CoA <=> CoA + 2-Methylacetoacetyl-CoA (R00927, EC 2.3.1.16). Catalysed by acetyl-CoA acyltransferase: B739_2062.
* Acetyl-CoA <=> Acetoacetyl-CoA. 2 Acetyl-CoA <=> CoA + Acetoacetyl-CoA (R00238, EC 2.3.1.16, 2.3.1.9). Catalysed by acetyl-CoA C-acetyltransferase: B739_1184; acetyl-CoA acyltransferase: B739_2062.
* (S)-Methylmalonate semialdehyde => Methylmalonate. (S)-Methylmalonate semialdehyde + NAD+ + H2O <=> Methylmalonate + NADH + H+ (R03869, EC 1.2.1.3). Catalysed by aldehyde dehydrogenase (NAD+): B739_0855.
* Acetoacetate <=> Acetoacetyl-CoA. Succinyl-CoA + Acetoacetate <=> Succinate + Acetoacetyl-CoA (R00410, EC 2.8.3.5). Catalysed by 3-oxoacid CoA-transferase subunit A: B739_1749; 3-oxoacid CoA-transferase subunit B: B739_1748.
* L-Valine <=> 3-Methyl-2-oxobutanoic acid. L-Valine + 2-Oxoglutarate <=> 3-Methyl-2-oxobutanoic acid + L-Glutamate (R01214, EC 2.6.1.42). Catalysed by branched-chain amino acid aminotransferase: B739_0153.
* L-Isoleucine <=> (S)-3-Methyl-2-oxopentanoic acid. L-Isoleucine + 2-Oxoglutarate <=> (S)-3-Methyl-2-oxopentanoic acid + L-Glutamate (R02199, EC 2.6.1.42). Catalysed by branched-chain amino acid aminotransferase: B739_0153.
